One subsystem of Mergem of Model Exported from COBRA Toolbox translated to bigg (mergem v1.1.0) (felipeg210303/Bacillus_GEMs_Paper), a genome-scale metabolic model of Bacillus subtilis subsp. subtilis str. 168: 13 reactions and 19 genes.
The model file names no subsystems; reactions are grouped by the subsystem or pathway that their identifiers have in BiGG, VMH, KEGG or MetaCyc, so a group may be only a fragment of its pathway.

1. adenine transport in via proton symport
   Adenine [extracellular space] + H [extracellular space] → Adenine [cytoplasm] + H [cytoplasm]

2. 2 oxoglutarate transport in via proton symport
   2_Oxoglutarate [extracellular space] + H [extracellular space] → 2_Oxoglutarate [cytoplasm] + H [cytoplasm]
   Genes: maeS or yoaB

3. citrate transport inout via proton symport
   Citrate [extracellular space] + H [extracellular space] ⇌ Citrate [cytoplasm] + H [cytoplasm]
   Genes: cimH or yraO

4. hypoxanthine transport in via proton symport
   H [extracellular space] + Hypoxanthine [extracellular space] → H [cytoplasm] + Hypoxanthine [cytoplasm]
   Genes: pbuG or pbuO

5. inositol transport in via proton symport
   H [extracellular space] + myo_Inositol [extracellular space] → H [cytoplasm] + myo_Inositol [cytoplasm]
   Genes: iolT or iolF

6. potassium irreversible transport via proton symporter
   H [extracellular space] + K [extracellular space] → H [cytoplasm] + K [cytoplasm]
   Genes: (ktrA and ktrB) or (ktrC and ktrD) or yrdP

7. D mannose transport in via proton symport
   H [extracellular space] + D_Mannose [extracellular space] → H [cytoplasm] + D_Mannose [cytoplasm]
   Genes: glcP

8. phosphate transport in via three Na symporter
   3 Sodium [extracellular space] + Phosphate [extracellular space] → 3 Sodium [cytoplasm] + Phosphate [cytoplasm]
   Genes: yqeW

9. spermidine transport out via proton antiport
   H [extracellular space] + Spermidine [cytoplasm] → H [cytoplasm] + Spermidine [extracellular space]
   Genes: blt

10. uracil transport inout via proton symport
   H [extracellular space] + Uracil [extracellular space] ⇌ H [cytoplasm] + Uracil [cytoplasm]
   Genes: pyrP or pucI

11. Xanthosine transport via proton symport
   H [extracellular space] + Xanthosine [extracellular space] ⇌ H [cytoplasm] + Xanthosine [cytoplasm]
   Genes: yxlA

Boundary reactions, extracellular space, leaves the system: Choline; Nicotinate.

Genes: maeS, yoaB, cimH, yraO, pbuG, pbuO, iolT, iolF, ktrA, ktrB, ktrC, ktrD, yrdP, glcP, yqeW, blt, pyrP, pucI, yxlA

Subsystem: Transport, extracellular